1499684.0 (lanl/friendlyNets): Histidine metabolism
Organism: Clostridium jeddahitimonense
11 reactions and 11 genes.
The model file names no subsystems; reactions are grouped by the subsystem or pathway that their identifiers have in BiGG, VMH, KEGG or MetaCyc, so a group may be only a fragment of its pathway.

1. 5-Amino-2-oxopentanoate:2-oxoglutarate aminotransferase, EC 2.6.1.9
   2-Oxoglutarate + L-histidinol-phosphate ⇌ imidazole acetol-phosphate + L-Glutamate  (cytosol)
   Genes: WP_270807997.1

2. N-Formyl-L-glutamate amidohydrolase, EC 3.5.1.68
   N-Formyl-L-glutamate + H2O ⇌ L-Glutamate + Formate  (cytosol)
   Genes: WP_118468073.1

3. 1-(5-phospho-D-ribosyl)-ATP:diphosphate phospho-alpha-D-ribosyl-transferase, EC 2.4.2.17
   ATP + PRPP → Phosphoribosyl-ATP + PPi + H+  (cytosol)
   Genes: WP_118672483.1 or WP_118672483.1 or WP_022360496.1

4. Phosphoribosyl-ATP pyrophosphohydrolase, EC 3.6.1.31
   H2O + Phosphoribosyl-ATP → PPi + 2 H+ + Phosphoribosyl-AMP  (cytosol)
   Genes: WP_117796565.1

5. 1-(5-phospho-D-ribosyl)-AMP 1,6-hydrolase, EC 3.5.4.19
   Phosphoribosyl-AMP + H2O ⇌ phosphoribosylformiminoaicar-phosphate  (cytosol)
   Genes: WP_117796565.1

6. N-(5'-Phospho-D-ribosylformimino)-5-amino-1- (5''-phospho-D-ribosyl)-4-imidazolecarboxamide ketol-isomerase, EC 5.3.1.16
   H+ + phosphoribosylformiminoaicar-phosphate ⇌ phosphoribulosylformimino-AICAR-phosphate  (cytosol)
   Genes: WP_022360500.1

7. Imidazole-glycerol-3-phosphate synthase, EC 2.4.2.-, 4.1.3.-, 4.3.2.10
   L-Glutamine + phosphoribulosylformimino-AICAR-phosphate → D-erythro-imidazol-glycerol-phosphate + L-Glutamate + 2 H+ + AICAR  (cytosol)
   Genes: WP_117796566.1 or WP_022360499.1

8. D-erythro-1-(Imidazol-4-yl)glycerol 3-phosphate hydro-lyase, EC 4.2.1.19
   D-erythro-imidazol-glycerol-phosphate → H2O + imidazole acetol-phosphate  (cytosol)
   Genes: WP_117796589.1

9. L-Histidinol-phosphate phosphohydrolase, EC 3.1.3.15
   H2O + L-histidinol-phosphate → L-Histidinol + Phosphate  (cytosol)
   Genes: WP_107001844.1

10. L-Histidinol:NAD+ oxidoreductase, EC 1.1.1.23
   NAD + L-Histidinol ⇌ L-Histidinal + NADH + H+  (cytosol)
   Genes: WP_118471763.1

11. L-Histidinal:NAD+ oxidoreductase, EC 1.1.1.23
   H2O + NAD + L-Histidinal → L-Histidine + NADH + 2 H+  (cytosol)
   Genes: WP_118471763.1